One subsystem of BF (cumbof/muODE), a genome-scale metabolic model of an organism or community that the file does not name: 6 reactions and 3 genes.

1. alanine racemase, EC 5.1.1.10, 5.1.1.1
   L-Alanine ⇌ D-Alanine  (cytosol)
   Genes: CR626927_1_2040 or CR626927_1_778 or CR626927_1_868

2. glutamine racemase, EC 5.1.1.10, 5.1.1.1
   L-Glutamine ⇌ D-Glutamine  (cytosol)
   Genes: CR626927_1_2040 or CR626927_1_778 or CR626927_1_868

3. serine racemase, EC 5.1.1.10, 5.1.1.1
   L-Serine ⇌ D-Serine  (cytosol)
   Genes: CR626927_1_2040 or CR626927_1_778 or CR626927_1_868

4. ornithine racemase, EC 5.1.1.10, 5.1.1.1
   Ornithine ⇌ D-Ornithine  (cytosol)
   Genes: CR626927_1_2040 or CR626927_1_778 or CR626927_1_868

5. 2-Amino-3-mercaptopropionic acid racemase, EC 5.1.1.10, 5.1.1.1
   L-Cysteine ⇌ D-Cysteine  (cytosol)
   Genes: CR626927_1_2040 or CR626927_1_778 or CR626927_1_868

6. amino-acid racemase, EC 5.1.1.10, 5.1.1.1
   L-Amino acid ⇌ D-Amino acid  (cytosol)
   Genes: CR626927_1_2040 or CR626927_1_778 or CR626927_1_868

Genes: CR626927_1_2040, CR626927_1_778, CR626927_1_868

Subsystem: L-alanine degradation I